One subsystem of SRR9222442.asm1 (Gibbons-Lab/2021_microbiome_course_data), a genome-scale metabolic model of an organism or community that the file does not name: 11 reactions and 8 genes.
The model file names no subsystems; reactions are grouped by the subsystem or pathway that their identifiers have in BiGG, VMH, KEGG or MetaCyc, so a group may be only a fragment of its pathway.

reaction | equation | compartment | EC | gene rule | PMID
L-arginine transport via ABC system | L-Arginine [extracellular space] + ATP [cytosol] + H2O [cytosol] => ADP [cytosol] + L-Arginine [cytosol] + H+ [cytosol] + Phosphate [cytosol] | several | 3.6.3.21 | k141_1016_87 or k141_47_170 or k141_681_345 or k141_794_76 or k141_811_41 or (k141_794_76 and k141_811_41) or (k141_811_41 and k141_811_42) | -
L-asparagine transport via ABC system | L-Asparagine [extracellular space] + ATP [cytosol] + H2O [cytosol] => ADP [cytosol] + L-Asparagine [cytosol] + H+ [cytosol] + Phosphate [cytosol] | several | - | k141_1016_87 or k141_47_170 or k141_681_345 or k141_794_76 or k141_811_41 | -
Glycine transport via ABC system | ATP [cytosol] + Glycine [extracellular space] + H2O [cytosol] => ADP [cytosol] + Glycine [cytosol] + H+ [cytosol] + Phosphate [cytosol] | several | - | k141_1016_87 or k141_47_170 or k141_681_345 or k141_794_76 or k141_811_41 | -
L-lysine transport via ABC system | ATP [cytosol] + H2O [cytosol] + L-Lysine [extracellular space] => ADP [cytosol] + H+ [cytosol] + L-Lysine [cytosol] + Phosphate [cytosol] | several | 3.6.3.21 | k141_1016_87 or k141_47_170 or k141_681_345 or k141_794_76 or k141_811_41 | -
NAabc | ATP [cytosol] + H2O [cytosol] + Sodium [extracellular space] => ADP [cytosol] + H+ [cytosol] + Sodium [cytosol] + Phosphate [cytosol] | several | - | k141_1016_27 | -
NO3abc | ATP [cytosol] + H2O [cytosol] + Nitrate [extracellular space] => ADP [cytosol] + H+ [cytosol] + Nitrate [cytosol] + Phosphate [cytosol] | several | - | k141_681_345 | -
PHEabc | ATP [cytosol] + H2O [cytosol] + L-Phenylalanine [extracellular space] => ADP [cytosol] + H+ [cytosol] + L-Phenylalanine [cytosol] + Phosphate [cytosol] | several | - | k141_1016_87 or k141_47_170 or k141_681_345 or k141_794_76 or k141_811_41 | -
L-serine transport via ABC system | ATP [cytosol] + H2O [cytosol] + L-Serine [extracellular space] => ADP [cytosol] + H+ [cytosol] + Phosphate [cytosol] + L-Serine [cytosol] | several | - | k141_1016_87 or k141_47_170 or k141_681_345 or k141_794_76 or k141_811_41 | -
L-threonine transport via ABC system | ATP [cytosol] + H2O [cytosol] + L-Threonine [extracellular space] => ADP [cytosol] + H+ [cytosol] + Phosphate [cytosol] + L-Threonine [cytosol] | several | - | k141_1016_87 or k141_47_170 or k141_681_345 or k141_794_76 or k141_811_41 or k141_834_73 | -
TRPabc | ATP [cytosol] + H2O [cytosol] + L-Tryptophan [extracellular space] => ADP [cytosol] + H+ [cytosol] + Phosphate [cytosol] + L-Tryptophan [cytosol] | several | - | k141_1016_87 or k141_47_170 or k141_681_345 or k141_794_76 or k141_811_41 | -
TYRabc | ATP [cytosol] + H2O [cytosol] + L-Tyrosine [extracellular space] => ADP [cytosol] + H+ [cytosol] + Phosphate [cytosol] + L-Tyrosine [cytosol] | several | - | k141_1016_87 or k141_47_170 or k141_681_345 or k141_794_76 or k141_811_41 | -

Genes: k141_1016_87, k141_47_170, k141_681_345, k141_794_76, k141_811_41, k141_811_42, k141_1016_27, k141_834_73

Subsystem: ATP-driven transport